photosynthetic 3-hydroxybutanoate biosynthesis (engineered) in an organism or community that the file does not name
Subsystem of UTI89 (AuReMe/MeneVal), a genome-scale metabolic model of an organism or community that the file does not name. It holds 4 reactions and 11 genes.

1. enolase
   2-phospho-D-glycerate <-> H2O + phosphoenolpyruvate  (cytosol)
   Genes: (UTI89_C1768) or (UTI89_C3148) or (UTI89_C4552)

2. pyruvate kinase I
   H+ + phosphoenolpyruvate + ADP -> pyruvate + ATP  (cytosol)
   Genes: (UTI89_C2058) or (UTI89_C1868)

3. pyruvate dehydrogenase
   pyruvate + CoA + NAD+ -> acetyl-CoA + CO2 + NADH  (cytosol)
   Genes: (UTI89_C0128) or (UTI89_C0127) or (UTI89_C0874)

4. 2,3-bisphosphoglycerate-independent phosphoglycerate mutase
   2-phospho-D-glycerate <-> 3-phospho-D-glycerate  (cytosol)
   Genes: (UTI89_C4157) or (UTI89_C0752) or (UTI89_C5168)